Mus musculus (SchroederLabWSU/ecMMU1868-TPS): Purine synthesis
Organism: Mus musculus
21 reactions and 9 genes.

1. Adenosine kinase
   Adenosine + Guanosine-5'-Triphosphate + 0.912804 prot_standard -> Adenosine Monophosphate + Guanosine-5'-Diphosphate + Proton  (cytoplasm)

2. Adenosine kinase
   Adenosine + Deoxyguanosine-5'-Triphosphate + 0.912804 prot_standard -> Adenosine Monophosphate + Deoxyguanosine-5'-Diphosphate + Proton  (cytoplasm)

3. Glutamine phosphoribosyldiphosphate amidotransferase, EC 2.4.2.14
   L-Glutamine + Water + 2.64239 prot_Q3UGA8 + 5-Phospho-Alpha-D-Ribose 1-Diphosphate -> L-Glutamate + Diphosphate + 5-Phospho-Beta-D-Ribosylamine  (cytoplasm)
   Genes: Ppat

4. Phosphoribosylglycinamide synthase, EC 6.3.4.13
   Adenosine Triphosphate + Glycine + 5-Phospho-Beta-D-Ribosylamine + 0.143428 prot_A0A338P676 -> Adenosine Diphosphate + N1-(5-Phospho-D-Ribosyl)Glycinamide + Proton + Orthophosphate  (cytoplasm)
   Genes: Gart

5. Phosphoribosylglycinamide formyltransferase, EC 2.1.2.2
   10-Formyltetrahydrofolate + N1-(5-Phospho-D-Ribosyl)Glycinamide + 0.167977 prot_A0A338P676 -> N2-Formyl-N1-(5-Phospho-D-Ribosyl)Glycinamide + Proton + 5,6,7,8-Tetrahydrofolate  (cytoplasm)
   Genes: Gart

6. Phosphoribosylglycinamide formyltransferase (reversible), EC 2.1.2.2
   N2-Formyl-N1-(5-Phospho-D-Ribosyl)Glycinamide + Proton + 0.0520708 prot_A0A338P676 + 5,6,7,8-Tetrahydrofolate -> 10-Formyltetrahydrofolate + N1-(5-Phospho-D-Ribosyl)Glycinamide  (cytoplasm)
   Genes: Gart

7. Phosphoribosylaminoimidazolecarboxamide formyltransferase, EC 2.1.2.3
   10-Formyltetrahydrofolate + 5-Amino-1-(5-Phospho-D-Ribosyl)Imidazole-4-Carboxamide + 0.0208521 prot_B0LAC5 -> 5-Formamido-1-(5-Phospho-D-Ribosyl)Imidazole-4-Carboxamide + 5,6,7,8-Tetrahydrofolate  (cytoplasm)
   Genes: Atic

8. Phosphoribosylaminoimidazolecarboxamide formyltransferase (reversible), EC 2.1.2.3
   5-Formamido-1-(5-Phospho-D-Ribosyl)Imidazole-4-Carboxamide + 0.0242035 prot_B0LAC5 + 5,6,7,8-Tetrahydrofolate -> 10-Formyltetrahydrofolate + 5-Amino-1-(5-Phospho-D-Ribosyl)Imidazole-4-Carboxamide  (cytoplasm)
   Genes: Atic

9. IMP cyclohydrolase (reversible), EC 2.1.2.3, 3.5.4.10
   5-Formamido-1-(5-Phospho-D-Ribosyl)Imidazole-4-Carboxamide + 0.0483641 prot_B0LAC5 -> Water + Inosine-5'-Monophosphate  (cytoplasm)
   Genes: Atic

10. IMP cyclohydrolase, EC 2.1.2.3, 3.5.4.10
   Water + Inosine-5'-Monophosphate + 0.0203644 prot_B0LAC5 -> 5-Formamido-1-(5-Phospho-D-Ribosyl)Imidazole-4-Carboxamide  (cytoplasm)
   Genes: Atic

11. Phosphoribosylformylglycinamidine synthase, EC 6.3.5.3
   Adenosine Triphosphate + N2-Formyl-N1-(5-Phospho-D-Ribosyl)Glycinamide + L-Glutamine + Water + 0.119893 prot_Q14BH5 -> Adenosine Diphosphate + 2-(Formamido)-N1-(5-Phospho-D-Ribosyl)Acetamidine + L-Glutamate + Proton + Orthophosphate  (cytoplasm)
   Genes: Pfas

12. Phosphoribosylaminoimidazole synthase, EC 6.3.3.1
   Adenosine Triphosphate + 2-(Formamido)-N1-(5-Phospho-D-Ribosyl)Acetamidine + 0.16482 prot_A0A338P676 -> Adenosine Diphosphate + 5-Amino-1-(5-Phospho-D-Ribosyl)Imidazole + 2 Proton + Orthophosphate  (cytoplasm)
   Genes: Gart

13. Phosphoribosylaminoimidazole carboxylase, EC 4.1.1.21
   5-Amino-1-(5-Phospho-D-Ribosyl)Imidazole + Carbon Dioxide + 0.326431 prot_Q9DCL9 -> 5-Amino-1-(5-Phospho-D-Ribosyl)Imidazole-4-Carboxylate + Proton  (cytoplasm)
   Genes: Paics

14. Phosphoribosylaminoimidazole carboxylase (reversible), EC 4.1.1.21
   5-Amino-1-(5-Phospho-D-Ribosyl)Imidazole-4-Carboxylate + Proton + 0.326431 prot_Q9DCL9 -> 5-Amino-1-(5-Phospho-D-Ribosyl)Imidazole + Carbon Dioxide  (cytoplasm)
   Genes: Paics

15. Phosphoribosylaminoimidazolesuccinocarboxamide synthase, EC 6.3.2.6
   5-Amino-1-(5-Phospho-D-Ribosyl)Imidazole-4-Carboxylate + L-Aspartate + Adenosine Triphosphate + 0.326431 prot_Q9DCL9 -> (S)-2-[5-Amino-1-(5-Phospho-D-Ribosyl)Imidazole-4-Carboxamido]Succinate + Adenosine Diphosphate + Proton + Orthophosphate  (cytoplasm)
   Genes: Paics

16. Adenylosuccinate lyase, EC 4.3.2.2
   (S)-2-[5-Amino-1-(5-Phospho-D-Ribosyl)Imidazole-4-Carboxamido]Succinate + 0.00740895 prot_A0A0G2JFL8 -> 5-Amino-1-(5-Phospho-D-Ribosyl)Imidazole-4-Carboxamide + Fumarate  (cytoplasm)
   Genes: Adsl

17. Insosine kinase, EC 2.7.1.73
   Adenosine Triphosphate + Inosine + 0.912804 prot_standard -> Adenosine Diphosphate + Proton + Inosine-5'-Monophosphate  (cytoplasm)

18. Uridine kinase (GTP:Uridine), EC 2.7.1.48
   Guanosine-5'-Triphosphate + 0.00260674 prot_Q3V218 + Uridine -> Guanosine-5'-Diphosphate + Proton + Uridine-5'-Monophosphate  (cytoplasm)
   Genes: Uck1

19. Uridine kinase (GTP:Uridine), EC 2.7.1.48
   Guanosine-5'-Triphosphate + 0.0600854 prot_Q99KT8 + Uridine -> Guanosine-5'-Diphosphate + Proton + Uridine-5'-Monophosphate  (cytoplasm)
   Genes: Uck2

20. Uridine kinase (GTP:Uridine), EC 2.7.1.48
   Guanosine-5'-Triphosphate + 0.013835 prot_D6RJ84 + Uridine -> Guanosine-5'-Diphosphate + Proton + Uridine-5'-Monophosphate  (cytoplasm)
   Genes: Uckl1

21. Xanthine phosphoribosyltransferase, EC 2.4.2.22, 2.4.2.8
   0.912804 prot_standard + 5-Phospho-Alpha-D-Ribose 1-Diphosphate + Xanthine -> Diphosphate + Xanthylic Acid  (cytoplasm)

Genes: Adsl, Atic, Paics, Gart, Ppat, Pfas, Uck1, Uck2, Uckl1